Taurine and hypotaurine metabolism - Bacillus subtilis subsp. subtilis 6051-HGW
KEGG pathway bsh00430
Organism: Bacillus subtilis subsp. subtilis 6051-HGW (Prokaryotes > Bacteria > Bacilli > Bacillus)
Derived from the reference map by orthology, which does not show that the pathway is active here.
Class: Metabolism > Metabolism of other amino acids

Phosphate acetyltransferase-acetate kinase pathway, acetyl-CoA => acetate (module M00579, complete in this genome)
1. Acetyl-CoA <=> Acetyl phosphate. Acetyl-CoA + Orthophosphate <=> CoA + Acetyl phosphate (R00230, EC 2.3.1.8). Catalysed by phosphate acetyltransferase: pta (BSU6051_37660).
2. Acetyl phosphate <=> Acetate. ATP + Acetate <=> ADP + Acetyl phosphate (R00315, EC 2.7.2.1). Catalysed by acetate kinase: ackA (BSU6051_29470).

Further reactions
- L-Cysteine => 3-Sulfino-L-alanine. L-Cysteine + Oxygen <=> 3-Sulfino-L-alanine (R00893, EC 1.13.11.20). Catalysed by cysteine dioxygenase: cdoA (BSU6051_31140).
- L-Glutamate => 2-Oxoglutarate. L-Glutamate + NAD+ + H2O <=> 2-Oxoglutarate + Ammonia + NADH + H+ (R00243, EC 1.4.1.2). Catalysed by glutamate dehydrogenase: gudB (BSU6051_22960), rocG (BSU6051_37790).
- Taurine => 5-L-Glutamyl-taurine. (5-L-Glutamyl)-peptide + Taurine <=> Peptide + 5-L-Glutamyl-taurine (R01687, EC 2.3.2.2). Catalysed by gamma-glutamyltranspeptidase / glutathione hydrolase: ggt (BSU6051_18410), ywrD (BSU6051_36100).
- Taurine + Pyruvate <=> Sulfoacetaldehyde + L-Alanine (R05652, EC 2.6.1.77). Catalysed by taurine-pyruvate aminotransferase: yhxA (BSU6051_09260).
- L-Alanine <=> Pyruvate. L-Alanine + NAD+ + H2O <=> Pyruvate + Ammonia + NADH + H+ (R00396, EC 1.4.1.1). Catalysed by alanine dehydrogenase: ald (BSU6051_31930).

Modules complete in this genome
- Phosphate acetyltransferase-acetate kinase pathway, acetyl-CoA => acetate (M00579)
